Plasmodium cynomolgi strain B_GCF_000321355.1.seed (wupeng1998/PEAR): Transport
Organism: Plasmodium cynomolgi strain B
30 reactions and 7 genes.
The model file names no subsystems; reactions are grouped by the subsystem or pathway that their identifiers have in BiGG, VMH, KEGG or MetaCyc, so a group may be only a fragment of its pathway.

reaction | equation | compartment | EC | gene rule | PMID
phosphate ABC transporter permease protein | PPi [cytosol] + H+ [cytosol] -> PPi [extracellular] + H+ [extracellular] | several | - | XP_004223604.1 | -
NAD(P) transhydrogenase (periplasm) | NADH [cytosol] + NADP [cytosol] + 2 H+ [extracellular] <-> NAD [cytosol] + NADPH [cytosol] + 2 H+ [cytosol] | several | 1.6.1.1 | XP_004223999.1 | -
oligopeptide-transporting ATPase | H2O [cytosol] + ATP [cytosol] + Cys-Gly [extracellular] -> ADP [cytosol] + Phosphate [cytosol] + H+ [cytosol] + Cys-Gly [cytosol] | several | 3.6.3.23, 3.A.1.5.- | XP_004221851.1 | -
cytochrome oxidase bo3 (ubiquinol-8: 2.5 protons) | 0.5 O2 [cytosol] + 2.5 H+ [cytosol] + Ubiquinol-8 [cytosol] -> H2O [cytosol] + 2.5 H+ [extracellular] + Ubiquinone-8 [cytosol] | several | - | XP_004224139.1 | -
zinc transport via ABC system | H2O [cytosol] + ATP [cytosol] + Zn2+ [extracellular] -> ADP [cytosol] + Phosphate [cytosol] + Zn2+ [cytosol] + H+ [cytosol] | several | 3.A.1.15.-, 7.2.2.s | XP_004222763.1 | -
NADH dehydrogenase (ubiquinone-8 & 3.5 protons) | NADH [cytosol] + 4.5 H+ [cytosol] + Ubiquinone-8 [cytosol] <-> NAD [cytosol] + 3.5 H+ [extracellular] + Ubiquinol-8 [cytosol] | several | 1.6.5.3 | XP_004220557.1 | -
Inorganic phosphate transporter | Phosphate [cytosol] + H+ [cytosol] -> Phosphate [extracellular] + H+ [extracellular] | several | 2.A.20.-.- | XP_004223604.1 | -
cytochrome oxidase bd (menaquinol-8: 2 protons) (periplasm) | 0.5 O2 [cytosol] + 2 H+ [cytosol] + Menaquinol 8 [cytosol] -> H2O [cytosol] + 2 H+ [extracellular] + Menaquinone 8 [cytosol] | several | - | XP_004224139.1 | -
cytochrome-c oxidase (H+/e- = 2) | 0.5 O2 [cytosol] + 6 H+ [cytosol] + 2 Cytochrome c2+ [cytosol] -> H2O [cytosol] + 4 H+ [extracellular] + 2 Cytochrome c3+ [cytosol] | several | 1.9.3.1 | XP_004224351.1 | -
D-alanyl-D-alanine (DalaDala) transport via ABC system (periplasm) | H2O [cytosol] + ATP [cytosol] + Ala-Ala [extracellular] -> ADP [cytosol] + Phosphate [cytosol] + H+ [cytosol] + Ala-Ala [cytosol] | several | 3.6.3.23 | XP_004221851.1 | -
H2Ot5 | H2O [cytosol] -> H2O [extracellular] | several | - | - | -
Mg2+-importing ATPase | H2O [cytosol] + ATP [cytosol] + Mg [extracellular] -> ADP [cytosol] + Phosphate [cytosol] + H+ [cytosol] + Mg [cytosol] | several | 3.6.3.2, 7.2.2.m | - | -
ATP phosphohydrolase (ferric-ion-transporting) | H2O [cytosol] + ATP [cytosol] + fe3 [extracellular] -> ADP [cytosol] + Phosphate [cytosol] + H+ [cytosol] + fe3 [cytosol] | several | 3.6.3.30, 7.2.2.e | - | -
O2 transport via diffusion | O2 [extracellular] <-> O2 [cytosol] | several | - | - | -
Methanol diffusion | Methanol [extracellular] <-> Methanol [cytosol] | several | - | - | -
CO2 transporter via diffusion | CO2 [extracellular] <-> CO2 [cytosol] | several | - | - | -
calcium transport in/out via proton antiporter | Ca2+ [extracellular] + H+ [cytosol] -> Ca2+ [cytosol] + H+ [extracellular] | several | 2.A.19.-.- | - | -
Copper transport via ABC system | H2O [cytosol] + ATP [cytosol] + Cu2+ [extracellular] -> ADP [cytosol] + Phosphate [cytosol] + Cu2+ [cytosol] + H+ [cytosol] | several | - | - | -
phosphate-transporting ATPase | H2O [cytosol] + ATP [cytosol] + Phosphate [extracellular] -> ADP [cytosol] + 2 Phosphate [cytosol] + H+ [cytosol] | several | 3.6.3.27, 3.A.1.7.-, 7.3.2.1 | - | -
cobalt (Co+2) transport via diffusion (extracellular to periplasm) | Co2+ [extracellular] -> Co2+ [cytosol] | several | - | - | -
D-glucose transport via PEP:Pyr PTS | D-Glucose [extracellular] + Phosphoenolpyruvate [cytosol] -> Pyruvate [cytosol] + D-glucose-6-phosphate [cytosol] | several | - | - | -
potassium transport out via proton antiport | H+ [cytosol] + K+ [extracellular] -> H+ [extracellular] + K+ [cytosol] | several | 2.A.37.-.- | - | -
ABC-type manganese permease complex | H2O [cytosol] + ATP [cytosol] + Mn2+ [extracellular] -> ADP [cytosol] + Phosphate [cytosol] + Mn2+ [cytosol] + H+ [cytosol] | several | 3.6.3.35, 3.A.1.15.-, 7.2.2.c | - | -
2obut transporter (mitochondrial) | 2-Oxobutyrate [cytosol] -> 2-Oxobutyrate [extracellular] | several | - | - | -
Chloride/proton antiport | H+ [cytosol] + 2 Cl- [extracellular] -> H+ [extracellular] + 2 Cl- [cytosol] | several | - | - | -
magnesium (Mg+2) transport in/out via proton antiport (periplasm) | 2 H+ [cytosol] + Mg [extracellular] -> 2 H+ [extracellular] + Mg [cytosol] | several | - | - | -
TRANS-RXNBWI-115525 | H+ [cytosol] + fe3 [extracellular] -> H+ [extracellular] + fe3 [cytosol] | several | - | - | -
Transport of Fe2+ | H+ [extracellular] + Fe2+ [extracellular] -> H+ [cytosol] + Fe2+ [cytosol] | several | - | - | -
cytochrome-aa oxidase (2 protons translocated) | cytochrome-aa-red [cytosol] + 0.5 O2 [cytosol] + 4 H+ [cytosol] -> cytochrome-aa-ox [cytosol] + H2O [cytosol] + 2 H+ [extracellular] | several | - | - | -
cytochrome-aa reductase (menaquinol: 2 protons) | Menaquinol 8 [cytosol] + cytochrome-aa-ox [cytosol] -> 2 H+ [extracellular] + Menaquinone 8 [cytosol] + cytochrome-aa-red [cytosol] | several | - | - | -

Genes: XP_004223604.1, XP_004223999.1, XP_004221851.1, XP_004224139.1, XP_004222763.1, XP_004220557.1, XP_004224351.1